Pathway: Degradation of aromatic compounds - Nitrogeniibacter mangrovi
KEGG pathway azq01220
Organism: Nitrogeniibacter mangrovi (Prokaryotes > Bacteria > Betaproteobacteria > Nitrogeniibacter)
The steps and any description are KEGG's general ones. This genome's genes are matched to them by orthology.
Class: Pathway map

Microorganisms are known to be capable of degrading diverse chemical substances including man-made chemicals in the environment that are mostly aromatic compounds. This diagram illustrates combination patterns of reaction modules for biodegradation of aromatic compounds, consisting of three main types of ring dihydroxylation modules, followed by meta- or ortho-cleavage modules, together with an optional preprocessing module for converting methyl group to carboxyl group on the aromatic ring.

Catechol meta-cleavage, catechol => acetyl-CoA / 4-methylcatechol => propanoyl-CoA (module M00569, complete in this genome):
1) Catechol => 2-Hydroxymuconate semialdehyde. Catechol + Oxygen <=> 2-Hydroxymuconate semialdehyde (R00816, EC 1.13.11.2). Catalysed by catechol 2,3-dioxygenase: G3580_00460, G3580_00555, G3580_08235, G3580_08240.
2) 2-Hydroxymuconate semialdehyde => 2-Hydroxymuconate. 2-Hydroxymuconate semialdehyde + NAD+ + H2O <=> 2-Hydroxymuconate + NADH + H+ (R02762, EC 1.2.1.85). Catalysed by aminomuconate-semialdehyde/2-hydroxymuconate-6-semialdehyde dehydrogenase: G3580_00530, G3580_08260.
3) 2-Hydroxymuconate <=> gamma-Oxalocrotonate (R03966, EC 5.3.2.6). Catalysed by 4-oxalocrotonate tautomerase: G3580_06650, G3580_06655.
4) gamma-Oxalocrotonate => 2-Hydroxy-2,4-pentadienoate. gamma-Oxalocrotonate <=> 2-Hydroxy-2,4-pentadienoate + CO2 (R02602, EC 4.1.1.77). Catalysed by 2-oxo-3-hexenedioate decarboxylase: dmpH (G3580_00540), dmpH (G3580_08285).
Alternative to steps 2-4: 2-Hydroxymuconate semialdehyde => 2-Hydroxy-2,4-pentadienoate. 2-Hydroxy-2,4-pentadienoate + Formate <=> 2-Hydroxymuconate semialdehyde + H2O (R02604, EC 3.7.1.9). Catalysed by 2-hydroxymuconate-semialdehyde hydrolase: G3580_08265.
5) 2-Hydroxy-2,4-pentadienoate => 4-Hydroxy-2-oxopentanoate. 2-Hydroxy-2,4-pentadienoate + H2O <=> 4-Hydroxy-2-oxopentanoate (R02601, EC 4.2.1.80). Catalysed by 2-oxopent-4-enoate/cis-2-oxohex-4-enoate hydratase: dmpE (G3580_00535), dmpE (G3580_08270).
6) 4-Hydroxy-2-oxopentanoate => Pyruvate + Acetaldehyde. Acetaldehyde + Pyruvate <=> 4-Hydroxy-2-oxopentanoate (R00750, EC 4.1.3.39). Catalysed by 4-hydroxy-2-oxovalerate/4-hydroxy-2-oxohexanoate aldolase: dmpG (G3580_00550), dmpG (G3580_08280).
7) Acetaldehyde => Acetyl-CoA. Acetaldehyde + CoA + NAD+ <=> Acetyl-CoA + NADH + H+ (R00228, EC 1.2.1.10). Catalysed by acetaldehyde/propanal dehydrogenase: G3580_00545, G3580_08275.
8) New starting compound: 4-Methylcatechol => 2-Hydroxy-5-methyl-cis,cis-muconic semialdehyde. 4-Methylcatechol + Oxygen <=> 2-Hydroxy-5-methyl-cis,cis-muconic semialdehyde (R05295, EC 1.13.11.2). Catalysed by catechol 2,3-dioxygenase: G3580_00460, G3580_00555, G3580_08235, G3580_08240.
9) 2-Hydroxy-5-methyl-cis,cis-muconic semialdehyde => 2-Hydroxy-5-methyl-cis,cis-muconate. 2-Hydroxy-5-methyl-cis,cis-muconic semialdehyde + NAD+ + H2O <=> 2-Hydroxy-5-methyl-cis,cis-muconate + NADH + H+ (R05353, EC 1.2.1.85). Catalysed by aminomuconate-semialdehyde/2-hydroxymuconate-6-semialdehyde dehydrogenase: G3580_00530, G3580_08260.
10) 2-Hydroxy-5-methyl-cis,cis-muconate <=> 2-Oxo-5-methyl-cis-muconate (R05389, EC 5.3.2.6). Catalysed by 4-oxalocrotonate tautomerase: G3580_06650, G3580_06655.
11) 2-Oxo-5-methyl-cis-muconate => 2-Hydroxy-cis-hex-2,4-dienoate. 2-Oxo-5-methyl-cis-muconate <=> 2-Hydroxy-cis-hex-2,4-dienoate + CO2 (R05374, EC 4.1.1.77). Catalysed by 2-oxo-3-hexenedioate decarboxylase: dmpH.
Alternative to steps 9-11: 2-Hydroxy-5-methyl-cis,cis-muconic semialdehyde => 2-Hydroxy-cis-hex-2,4-dienoate. 2-Hydroxy-5-methyl-cis,cis-muconic semialdehyde + H2O <=> Formate + 2-Hydroxy-cis-hex-2,4-dienoate (R05865, EC 3.7.1.9). Catalysed by 2-hydroxymuconate-semialdehyde hydrolase: G3580_08265.
12) 2-Hydroxy-cis-hex-2,4-dienoate => 4-Hydroxy-2-oxohexanoic acid. 2-Hydroxy-cis-hex-2,4-dienoate + H2O <=> 4-Hydroxy-2-oxohexanoic acid (R05864, EC 4.2.1.132). Catalysed by 2-oxopent-4-enoate/cis-2-oxohex-4-enoate hydratase: dmpE.
13) 4-Hydroxy-2-oxohexanoic acid => Pyruvate + Propanal. Propanal + Pyruvate <=> 4-Hydroxy-2-oxohexanoic acid (R05298, EC 4.1.3.43). Catalysed by 4-hydroxy-2-oxovalerate/4-hydroxy-2-oxohexanoate aldolase: dmpG.
14) Propanal => Propanoyl-CoA. Propanal + NAD+ + CoA <=> Propanoyl-CoA + NADH + H+ (R09097, EC 1.2.1.87). Catalysed by acetaldehyde/propanal dehydrogenase: G3580_00545, G3580_08275.

Benzene degradation, benzene => catechol (module M00548, complete in this genome):
1) Benzene => Phenol. Benzene + Oxygen + NADH + H+ <=> Phenol + NAD+ + H2O (R10042, EC 1.14.13.244). Catalysed by phenol/toluene 2-monooxygenase (NADH) P3/A3: G3580_00480, G3580_01305, G3580_08220; phenol/toluene 2-monooxygenase (NADH) P1/A1: G3580_00470, G3580_01295, G3580_08210; phenol/toluene 2-monooxygenase (NADH) P2/A2: G3580_00475, G3580_01300, G3580_08215; phenol/toluene 2-monooxygenase (NADH) P4/A4: G3580_00485, G3580_01310, G3580_08225; phenol/toluene 2-monooxygenase (NADH) P5/A5: G3580_00490, G3580_08230; phenol/toluene 2-monooxygenase (NADH) P0/A0: G3580_00465, G3580_08205.
2) Phenol => Catechol. Phenol + Oxygen + NADH + H+ <=> Catechol + NAD+ + H2O (R10043, EC 1.14.13.244). Catalysed by phenol/toluene 2-monooxygenase (NADH) P3/A3: G3580_00480, G3580_01305, G3580_08220; phenol/toluene 2-monooxygenase (NADH) P1/A1: G3580_00470, G3580_01295, G3580_08210; phenol/toluene 2-monooxygenase (NADH) P2/A2: G3580_00475, G3580_01300, G3580_08215; phenol/toluene 2-monooxygenase (NADH) P4/A4: G3580_00485, G3580_01310, G3580_08225; phenol/toluene 2-monooxygenase (NADH) P5/A5: G3580_00490, G3580_08230; phenol/toluene 2-monooxygenase (NADH) P0/A0: G3580_00465, G3580_08205.

Further reactions:
trans-Cinnamate => cis-3-(3-Carboxyethenyl)-3,5-cyclohexadiene-1,2-diol. trans-Cinnamate + Oxygen + NADH + H+ <=> cis-3-(3-Carboxyethenyl)-3,5-cyclohexadiene-1,2-diol + NAD+ (R06783, EC 1.14.12.19). Catalysed by 3-phenylpropionate/trans-cinnamate dioxygenase ferredoxin component: G3580_00120.
3-Carboxy-cis,cis-muconate => 2-Carboxy-2,5-dihydro-5-oxofuran-2-acetate. 2-Carboxy-2,5-dihydro-5-oxofuran-2-acetate <=> 3-Carboxy-cis,cis-muconate (R03307, EC 5.5.1.2). Catalysed by 3-carboxy-cis,cis-muconate cycloisomerase: G3580_09930.
2,3-Dihydroxytoluene => 2-Hydroxy-6-keto-2,4-heptadienoate. 2,3-Dihydroxytoluene + Oxygen <=> 2-Hydroxy-6-keto-2,4-heptadienoate (R04089, EC 1.13.11.2). Catalysed by catechol 2,3-dioxygenase: G3580_00460, G3580_00555, G3580_08235, G3580_08240.
Toluene => o-Cresol. Toluene + Oxygen + NADH + H+ <=> o-Cresol + NAD+ + H2O (R03560, EC 1.14.13.243). Catalysed by phenol/toluene 2-monooxygenase (NADH) P3/A3: G3580_00480, G3580_01305, G3580_08220; phenol/toluene 2-monooxygenase (NADH) P1/A1: G3580_00470, G3580_01295, G3580_08210; phenol/toluene 2-monooxygenase (NADH) P2/A2: G3580_00475, G3580_01300, G3580_08215; phenol/toluene 2-monooxygenase (NADH) P4/A4: G3580_00485, G3580_01310, G3580_08225; phenol/toluene 2-monooxygenase (NADH) P5/A5: G3580_00490, G3580_08230; phenol/toluene 2-monooxygenase (NADH) P0/A0: G3580_00465, G3580_08205.
o-Cresol => 2,3-Dihydroxytoluene. o-Cresol + Oxygen + NADH + H+ <=> 2,3-Dihydroxytoluene + NAD+ + H2O (R03608, EC 1.14.13.243). Catalysed by phenol/toluene 2-monooxygenase (NADH) P3/A3: G3580_00480, G3580_01305, G3580_08220; phenol/toluene 2-monooxygenase (NADH) P1/A1: G3580_00470, G3580_01295, G3580_08210; phenol/toluene 2-monooxygenase (NADH) P2/A2: G3580_00475, G3580_01300, G3580_08215; phenol/toluene 2-monooxygenase (NADH) P4/A4: G3580_00485, G3580_01310, G3580_08225; phenol/toluene 2-monooxygenase (NADH) P5/A5: G3580_00490, G3580_08230; phenol/toluene 2-monooxygenase (NADH) P0/A0: G3580_00465, G3580_08205.
3-Vinylcatechol => 2-Hydroxy-6-oxoocta-2,4,7-trienoate. 3-Vinylcatechol + Oxygen <=> 2-Hydroxy-6-oxoocta-2,4,7-trienoate (R05404, EC 1.13.11.2). Catalysed by catechol 2,3-dioxygenase: G3580_00460, G3580_00555, G3580_08235, G3580_08240.
2-Hydroxy-6-oxoocta-2,4,7-trienoate => Acrylic acid + 2-Hydroxy-2,4-pentadienoate. 2-Hydroxy-6-oxoocta-2,4,7-trienoate + H2O <=> 2-Hydroxy-2,4-pentadienoate + Acrylic acid (R05362, EC 3.7.1.9). Catalysed by 2-hydroxymuconate-semialdehyde hydrolase: G3580_08265.
Phenylpropanoate => cis-3-(Carboxy-ethyl)-3,5-cyclo-hexadiene-1,2-diol. Phenylpropanoate + Oxygen + NADH + H+ <=> cis-3-(Carboxy-ethyl)-3,5-cyclo-hexadiene-1,2-diol + NAD+ (R06782, EC 1.14.12.19). Catalysed by 3-phenylpropionate/trans-cinnamate dioxygenase ferredoxin component: G3580_00120.
1-Hydroxymethylnaphthalene => 1-Naphthaldehyde. 1-Hydroxymethylnaphthalene + NAD+ <=> 1-Naphthaldehyde + NADH + H+ (R06917, EC 1.1.1.1). Catalysed by S-(hydroxymethyl)glutathione dehydrogenase / alcohol dehydrogenase: G3580_19630; alcohol dehydrogenase, propanol-preferring: G3580_07840.
(2-Naphthyl)methanol => 2-Naphthaldehyde. (2-Naphthyl)methanol + NAD+ <=> 2-Naphthaldehyde + NADH + H+ (R06927, EC 1.1.1.1). Catalysed by S-(hydroxymethyl)glutathione dehydrogenase / alcohol dehydrogenase: G3580_19630; alcohol dehydrogenase, propanol-preferring: G3580_07840.

Modules complete in this genome:
Benzene degradation, benzene => catechol (M00548)
Catechol meta-cleavage, catechol => acetyl-CoA / 4-methylcatechol => propanoyl-CoA (M00569)
